TRUNC_100 (petemeng/metagenomics-best-practices): ppGpp biosynthesis
Organism: an organism or community that the file does not name
16 reactions and 6 genes.

1. ATP:2'-deoxy-5-hydroxymethylcytidine-5'-diphosphate phosphotransferase (rxn00107_c0), EC 2.7.4.6
   ATP + 2'-Deoxy-5-hydroxymethylcytidine-5'-diphosphate ⇌ ADP + 2'-Deoxy-5-hydroxymethylcytidine-5'-triphosphate  (cytosol)
   Genes: TRUNC_100__k141_26498_10 or TRUNC_100__k141_52732_4

2. ATP:UDP phosphotransferase (rxn00117_c0), EC 2.7.4.6
   ATP + UDP ⇌ ADP + UTP  (cytosol)
   Genes: TRUNC_100__k141_26498_10 or TRUNC_100__k141_52732_4

3. ATP:GDP phosphotransferase (rxn00237_c0), EC 2.7.4.6
   ATP + GDP ⇌ ADP + GTP  (cytosol)
   Genes: TRUNC_100__k141_26498_10 or TRUNC_100__k141_52732_4

4. ATP:nucleoside-diphosphate phosphotransferase (rxn00238_c0), EC 2.7.4.6
   ATP + NDP ⇌ ADP + NTP  (cytosol)
   Genes: TRUNC_100__k141_26498_10 or TRUNC_100__k141_52732_4

5. ATP:GTP 3'-diphosphotransferase (rxn00303_c0), EC 2.7.6.5
   ATP + GTP → 2 H+ + AMP + Guanosine 5'-triphosphate,3'-diphosphate  (cytosol)
   Genes: TRUNC_100__k141_31077_30

6. Guanosine 3'-diphosphate 5'-triphosphate 5'-phosphohydrolase (rxn02449_c0), EC 3.6.1.11
   H2O + Guanosine 5'-triphosphate,3'-diphosphate → H+ + Phosphate + Guanosine 3',5'-bis(diphosphate)  (cytosol)
   Genes: TRUNC_100__k141_21507_97 or TRUNC_100__k141_22184_5 or TRUNC_100__k141_33607_15

7. guanosine-3',5'-bis(diphosphate) 3'-diphosphohydrolase (rxn00242_c0), EC 3.1.7.2
   H2O + Guanosine 3',5'-bis(diphosphate) → PPi + GDP  (cytosol)
   Genes: TRUNC_100__k141_31077_30

8. ATP:CDP phosphotransferase (rxn00409_c0), EC 2.7.4.6
   ATP + CDP ⇌ ADP + CTP  (cytosol)
   Genes: TRUNC_100__k141_26498_10 or TRUNC_100__k141_52732_4

9. ATP:IDP phosphotransferase (rxn00515_c0), EC 2.7.4.6
   ATP + IDP ⇌ ADP + ITP  (cytosol)
   Genes: TRUNC_100__k141_26498_10 or TRUNC_100__k141_52732_4

10. ATP:dADP phosphotransferase (rxn00839_c0), EC 2.7.4.6
   ATP + dADP ⇌ ADP + dATP  (cytosol)
   Genes: TRUNC_100__k141_26498_10 or TRUNC_100__k141_52732_4

11. ATP:dGDP phosphotransferase (rxn01353_c0), EC 2.7.4.6
   ATP + dGDP ⇌ ADP + dGTP  (cytosol)
   Genes: TRUNC_100__k141_26498_10 or TRUNC_100__k141_52732_4

12. ATP:dTDP phosphotransferase (rxn01512_c0), EC 2.7.4.6
   ATP + dTDP ⇌ ADP + TTP  (cytosol)
   Genes: TRUNC_100__k141_26498_10 or TRUNC_100__k141_52732_4

13. ATP:dCDP phosphotransferase (rxn01673_c0), EC 2.7.4.6
   ATP + dCDP ⇌ ADP + dCTP  (cytosol)
   Genes: TRUNC_100__k141_26498_10 or TRUNC_100__k141_52732_4

14. ATP:dUDP phosphotransferase (rxn01678_c0), EC 2.7.4.6
   ATP + dUDP ⇌ ADP + dUTP  (cytosol)
   Genes: TRUNC_100__k141_26498_10 or TRUNC_100__k141_52732_4

15. ATP:dIDP phosphotransferase (rxn02517_c0), EC 2.7.4.6
   ATP + dIDP ⇌ ADP + dITP  (cytosol)
   Genes: TRUNC_100__k141_26498_10 or TRUNC_100__k141_52732_4

16. GDP diphosphokinase (rxn08598_c0), EC 2.7.6.5
   ATP + GDP → 2 H+ + AMP + Guanosine 3',5'-bis(diphosphate)  (cytosol)
   Genes: TRUNC_100__k141_31077_30